One subsystem of iJL208 with inactive CHTNDAe (jclachance/iJL208), a genome-scale metabolic model of an organism or community that the file does not name: 82 reactions.

Boundary reactions, extracellular space, both ways: 1-pyrroline-5-carboxylate; L-alanylglycine; Acetaldehyde; Adenine; L-alanyl-L-aspartate; ala-L-gln-L; ala-L-glu-L; Alanylhistidine; N-L-Alanyl-L-leucine; N-L-alanyl-L-threonine; L-Arginine; L-Ascorbate; L-Asparagine; Calcium; Cys-Gly; Choline; Chloride; CO2; Coenzyme A; Co2+; N-acylsphingosine/Ceramide; Cu2+; Folate; glycyl-L-asparagine; N-glycyl-L-aspartic acid; L-Glycylglutamine; glycyl-L-glutamic acid; N-Glycyl-L-methionine; L-Proline, 1-glycyl-; Glycerol 3-phosphate; Guanosine; Guanine; H2O; H+; L-Histidine; L-Isoleucine; Myo-Inositol; potassium; L-Leucine; Lipoate; L-Lysine; L-Malate; D-mannose; met-L-ala-L; L-Methionine; magnesium; Mn2+; Molybdate; Sodium; Nicotinamide; Ammonium; Nickel; Oxygen; Octadecanoate (n-C18:0); Ornithine; L-Phenylalanine; Phosphate; Phosphonate; L-Proline; Putrescine; D-Ribose; Riboflavin; L-Serine; Spermidine; Thiamin; Thymidine; L-Tryptophan; L-Tyrosine; Uracil; L-Valine; Xanthine; Zinc; D-galactose.

Boundary reactions, extracellular space, leaves the system: Acetate; D-Fructose; D-Glucose; L-Glutamate; L-Lactate; Sucrose; Trehalose.

Boundary reactions, extracellular space, closed by default: Chitin monomer C8H13NO5.

Boundary reactions, cytosol, both ways: Reduced thioredoxin.

Subsystem: Extracellular exchange